TCA cycle VIII (Chlamydia) in an organism or community that the file does not name
Subsystem of akk_GCF_000020225.1 (Zhangjyfree/fast-mic-manuscript), a genome-scale metabolic model of an organism or community that the file does not name. It holds 19 reactions and 11 genes.

- NAD + L-Malate <-> H+ + NADH + Oxaloacetate in the cytosol. (S)-malate:NAD+ oxidoreductase (EC 1.1.1.37), encoded by NC_010655_1_1437.
- 2-Oxoglutarate + L-Aspartate <-> Oxaloacetate + L-Glutamate in the cytosol. L-Aspartate:2-oxoglutarate aminotransferase (EC 2.6.1.1, 2.6.1.57, 2.6.1.27), encoded by NC_010655_1_1592 or NC_010655_1_1781 or NC_010655_1_2148.
- 2-Oxoglutarate + L-Phenylalanine <-> L-Glutamate + Phenylpyruvate in the cytosol. L-Phenylalanine:2-oxoglutarate aminotransferase (EC 2.6.1.1, 2.6.1.57, 2.6.1.27), encoded by NC_010655_1_1592 or NC_010655_1_1781 or NC_010655_1_2148.
- 2-Oxoglutarate + L-Tyrosine <-> L-Glutamate + p-hydroxyphenylpyruvate in the cytosol. L-Tyrosine:2-oxoglutarate aminotransferase (EC 2.6.1.1, 2.6.1.57, 2.6.1.27), encoded by NC_010655_1_1592 or NC_010655_1_1781 or NC_010655_1_2148.
- 2-Oxoglutarate + L-Cysteine <-> L-Glutamate + Mercaptopyruvate in the cytosol. L-Cysteine:2-oxoglutarate aminotransferase (EC 2.6.1.1, 2.6.1.57, 2.6.1.27), encoded by NC_010655_1_1592 or NC_010655_1_1781 or NC_010655_1_2148.
- 2-Oxoglutarate + L-Cysteate <-> L-Glutamate + 3-Sulfopyruvate in the cytosol. L-Cysteate:2-oxoglutarate aminotransferase (EC 2.6.1.1, 2.6.1.57, 2.6.1.27), encoded by NC_010655_1_1592 or NC_010655_1_1781 or NC_010655_1_2148.
- 2-Oxoglutarate + 3-Sulfinoalanine <-> L-Glutamate + 3-Sulfinopyruvate in the cytosol. 3-Sulfino-L-alanine:2-oxoglutarate aminotransferase (EC 2.6.1.1, 2.6.1.57, 2.6.1.27), encoded by NC_010655_1_1592 or NC_010655_1_1781 or NC_010655_1_2148.
- 2-Oxoglutarate + (2S,4R)-2-amino-4-hydroxypentanedioate <-> L-Glutamate + (2R)-2-hydroxy-4-oxopentanedioate in the cytosol. L-erythro-4-Hydroxyglutamate:2-oxoglutarate aminotransferase (EC 2.6.1.1, 2.6.1.57, 2.6.1.27), encoded by NC_010655_1_1592 or NC_010655_1_1781 or NC_010655_1_2148.
- L-Malate <-> H2O + Fumarate in the cytosol. (S)-malate hydro-lyase (fumarate-forming) (EC 4.2.1.2), encoded by NC_010655_1_2154.
- Fumarate + Menaquinol 8 -> Succinate + Menaquinone 8 in the cytosol. fumarate reductase (EC 1.3.5.1), encoded by NC_010655_1_1083.
- ATP + CoA + Succinate <-> Phosphate + ADP + Succinyl-CoA in the cytosol. Succinate:CoA ligase (ADP-forming) (EC 6.2.1.5), encoded by NC_010655_1_1721 and NC_010655_1_1722.
- Succinate + Ubiquinone-8 -> Fumarate + Ubiquinol-8 in the cytosol. fumarate reductase complex (i.e. FRD, involved in anaerobic respiration, repressed in aerobic respiration) (EC 1.3.5.1), encoded by NC_010655_1_1083.
- Fumarate + 2-Demethylmenaquinol 8 -> Succinate + 2-Demethylmenaquinone 8 in the cytosol. fumarate reductase (EC 1.3.5.1), encoded by NC_010655_1_1083.
- Succinate + Ubiquinone-6 -> Fumarate + Ubiquinol-6 in the cytosol. Succinic dehydrogenase (EC 1.3.5.1), encoded by NC_010655_1_1083.
- Fumarate + Menaquinol6 -> Succinate + Menaquinone6 in the cytosol. fumarate reductase (EC 1.3.5.1), encoded by NC_010655_1_1083.
- Fumarate [cytosol] + mql7 [extracellular space] <-> Succinate [cytosol] + Menaquinone 7 [extracellular space]. succinate dehydrogenase (menaquinol 7:0 proton) (EC 1.3.5.1), encoded by NC_010655_1_1083.
- Fumarate [cytosol] + methymenaquinol 7 [extracellular space] -> Succinate [cytosol] + methylmenaquinone 7 [extracellular space]. succinate dehydrogenase (methylmenaquinol 7: 0proton) (EC 1.3.5.1), encoded by NC_010655_1_1083.
- H+ + ATP + CoA + Itaconate <-> Phosphate + ADP + Itaconyl-CoA in the cytosol. Itaconate:CoA ligase (ADP-forming) (EC 6.2.1.5), encoded by NC_010655_1_1721 and NC_010655_1_1722.
- NAD + CoA + 2-Oxoglutarate -> CO2 + NADH + Succinyl-CoA in the cytosol. 2-Oxoglutarate dehydrogenase complex (EC 1.2.4.2), encoded by NC_010655_1_1696 or NC_010655_1_1699 or NC_010655_1_1700.